KBase model GCF_001547995.1: Valine, leucine and isoleucine biosynthesis
Organism: Asaia bogorensis NBRC 16594
8 reactions and 6 genes.
The model file names no subsystems; reactions are grouped by the subsystem or pathway that their identifiers have in BiGG, VMH, KEGG or MetaCyc, so a group may be only a fragment of its pathway.

reaction | equation | compartment | EC | gene rule | PMID
rxn00902_c0: acetyl-CoA:3-methyl-2-oxobutanoate C-acetyltransferase (thioester-hydrolysing, carboxymethyl-forming) | H2O + Acetyl-CoA + 3-Methyl-2-oxobutanoate => CoA + H+ + 2-Isopropylmalate | cytosol | 2.3.3.13, 4.1.3.12 | Asbog_RS04125 | -
rxn02789_c0: 2-Isopropylmalate hydro-lyase | 2-Isopropylmalate <=> H2O + 2-Isopropylmaleate | cytosol | 4.2.1.33 | leuD [Asbog_RS04815] or leuC [Asbog_RS04810] or (leuC [Asbog_RS04810] and leuD [Asbog_RS04815]) | -
rxn02811_c0: 3-Isopropylmalate hydro-lyase | 3-Isopropylmalate <=> H2O + 2-Isopropylmaleate | cytosol | 4.2.1.33 | leuD [Asbog_RS04815] or leuC [Asbog_RS04810] or (leuD [Asbog_RS04815] and leuC [Asbog_RS04810]) | -
rxn03436_c0: (S)-2-Aceto-2-hydroxybutanoate:NADP+ oxidoreductase (isomerizing) | 2-Aceto-2-hydroxybutanoate <=> (R)-3-Hydroxy-3-methyl-2-oxopentanoate | cytosol | 1.1.1.86, 5.4.99.3 | ilvC [Asbog_RS02170] | -
rxn03435_c0: (R)-2,3-Dihydroxy-3-methylpentanoate:NADP+ oxidoreductase (isomerizing) | NADP + 2,3-Dihydroxy-3-methylvalerate <=> NADPH + H+ + (R)-3-Hydroxy-3-methyl-2-oxopentanoate | cytosol | 1.1.1.86 | ilvC [Asbog_RS02170] | -
rxn03062_c0: 3-Isopropylmalate:NAD+ oxidoreductase | NAD + 3-Isopropylmalate <=> NADH + H+ + 2-isopropyl-3-oxosuccinate | cytosol | 1.1.1.85 | leuB [Asbog_RS04820] | -
rxn03437_c0: (R)-2,3-Dihydroxy-3-methylpentanoate hydro-lyase | 2,3-Dihydroxy-3-methylvalerate => H2O + 3MOP | cytosol | 4.2.1.9 | ilvD [Asbog_RS05910] | -
rxn03068_c0: (R)-2,3-Dihydroxy-3-methylbutanoate:NADP+ oxidoreductase (isomerizing) | NADP + 2,3-Dihydroxy-isovalerate <=> NADPH + H+ + 2-Oxo-3-hydroxyisovalerate | cytosol | 1.1.1.86 | ilvC [Asbog_RS02170] | -